Path2Models BMID000000142449: D-Glutamine and D-glutamate metabolism
Organism: Staphylococcus aureus subsp. aureus HO 5096 0412
6 reactions and 7 genes.
The model assigns no subsystems; reactions are grouped by the KEGG pathway of their KEGG reaction, so a group may be only a fragment of its pathway. Arrows are two-way because the pipeline did not curate directions.

1. UDP-N-acetylmuramoyl-L-alanine:D-glutamate ligase(ADP-forming), EC 6.3.2.9
   H(+) + ADP + phosphate + UDP-N-acetylmuramoyl-L-alanyl-D-glutamate(4-) ⇌ UDP-N-acetylmuramoyl-L-alaninate(3-) + ATP + D-glutamate  (intracellular)
   Genes: SAEMRSA15_10160
   KEGG R02783

2. glutamate racemase, EC 5.1.1.3
   L-glutamate ⇌ D-glutamate  (intracellular)
   Genes: SAEMRSA15_09800
   KEGG R00260

3. UDP-N-acetylmuramate:L-alanine ligase (ADP-forming), EC 6.3.2.8
   H(+) + UDP-N-acetylmuramoyl-L-alaninate(3-) + ADP + phosphate ⇌ ATP + L-alanine zwitterion + UDP-N-acetyl-alpha-D-muramate  (intracellular)
   Genes: SAEMRSA15_16480
   KEGG R03193

4. L-Glutamine amidohydrolase, EC 1.4.1.13, 1.4.7.1, 3.5.1.2, 3.5.1.38, 4.3.3.6, 6.3.5.4, 6.3.5.5
   H2O + L-glutamine zwitterion ⇌ NH4(+) + L-glutamate  (intracellular)
   Genes: SAEMRSA15_11430
   KEGG R00256

5. L-glutamate:NAD+ oxidoreductase (deaminating), EC 1.4.1.2, 1.4.1.3, 1.4.1.4
   H2O + NAD(+) + L-glutamate ⇌ H(+) + NADH(2-) + NH4(+) + 2-oxoglutarate  (intracellular)
   Genes: SAEMRSA15_07880 or SAEMRSA15_03970 or SAEMRSA15_03980
   KEGG R00243

6. L-Glutamate:NADP+ oxidoreductase (deaminating), EC 1.4.1.13, 1.4.1.2, 1.4.1.3, 1.4.1.4
   H2O + NADP(+) + L-glutamate ⇌ H(+) + NH4(+) + 2-oxoglutarate + NADPH  (intracellular)
   Genes: SAEMRSA15_03970 or SAEMRSA15_03980 or SAEMRSA15_07880
   KEGG R00248

Genes: SAEMRSA15_07880, SAEMRSA15_03970, SAEMRSA15_03980, SAEMRSA15_16480, SAEMRSA15_10160, SAEMRSA15_09800, SAEMRSA15_11430